A KEGG organism pathway
Organism: Novosphingobium sp. Gsoil 351 (Prokaryotes > Bacteria > Alphaproteobacteria > Novosphingobium)
The steps and any description are KEGG's general ones. This genome's genes are matched to them by orthology.
Only part of this genome's gene assignments is listed here.

## Reaction sequence 1
(1) D-Fructose 6-phosphate => D-Glucosamine 6-phosphate. L-Glutamine + D-Fructose 6-phosphate <=> L-Glutamate + D-Glucosamine 6-phosphate (R00768, EC 2.6.1.16). Catalysed by glutamine---fructose-6-phosphate transaminase (isomerizing): glmS (GKE62_03110).
(2) D-Glucosamine 6-phosphate => alpha-D-Glucosamine 1-phosphate. alpha-D-Glucosamine 1-phosphate <=> D-Glucosamine 6-phosphate (R02060, EC 5.4.2.10). Catalysed by phosphoglucosamine mutase: GKE62_09590.
(3) alpha-D-Glucosamine 1-phosphate => N-Acetyl-alpha-D-glucosamine 1-phosphate. Acetyl-CoA + alpha-D-Glucosamine 1-phosphate <=> CoA + N-Acetyl-alpha-D-glucosamine 1-phosphate (R05332, EC 2.3.1.157). Catalysed by bifunctional UDP-N-acetylglucosamine pyrophosphorylase / glucosamine-1-phosphate N-acetyltransferase: glmU (GKE62_03130).
(4) N-Acetyl-alpha-D-glucosamine 1-phosphate => UDP-N-acetyl-alpha-D-glucosamine. UTP + N-Acetyl-alpha-D-glucosamine 1-phosphate <=> Diphosphate + UDP-N-acetyl-alpha-D-glucosamine (R00416, EC 2.7.7.23). Catalysed by bifunctional UDP-N-acetylglucosamine pyrophosphorylase / glucosamine-1-phosphate N-acetyltransferase: glmU.
(5) UDP-N-acetyl-alpha-D-glucosamine => UDP-N-acetyl-3-(1-carboxyvinyl)-D-glucosamine. Phosphoenolpyruvate + UDP-N-acetyl-alpha-D-glucosamine <=> UDP-N-acetyl-3-(1-carboxyvinyl)-D-glucosamine + Orthophosphate (R00660, EC 2.5.1.7). Catalysed by UDP-N-acetylglucosamine 1-carboxyvinyltransferase: murA (GKE62_11410).
(6) UDP-N-acetyl-3-(1-carboxyvinyl)-D-glucosamine => UDP-N-acetylmuramate. UDP-N-acetylmuramate + NAD+ <=> UDP-N-acetyl-3-(1-carboxyvinyl)-D-glucosamine + NADH + H+ (R03191, EC 1.3.1.98). Catalysed by UDP-N-acetylmuramate dehydrogenase: murB (GKE62_14475). Alternatively: UDP-N-acetylmuramate + NADP+ <=> UDP-N-acetyl-3-(1-carboxyvinyl)-D-glucosamine + NADPH + H+ (R03192, EC 1.3.1.98). Catalysed by UDP-N-acetylmuramate dehydrogenase: murB.

## Reaction sequence 2
(1) D-Fructose 6-phosphate <=> D-Mannose 6-phosphate. D-Mannose 6-phosphate <=> D-Fructose 6-phosphate (R00772, EC 5.3.1.8). Catalysed by mannose-6-phosphate isomerase: GKE62_12640.
(2) D-Mannose 6-phosphate <=> D-Mannose 1-phosphate (R01818, EC 5.4.2.8). Catalysed by phosphomannomutase: GKE62_10100.
(3) D-Mannose 1-phosphate => GDP-mannose. GTP + D-Mannose 1-phosphate <=> Diphosphate + GDP-mannose (R00885, EC 2.7.7.13). Catalysed by mannose-1-phosphate guanylyltransferase: GKE62_12645.

## Reaction sequence 3
(1) UDP-glucose => UDP-glucuronate. UDP-glucose + H2O + 2 NAD+ <=> UDP-glucuronate + 2 NADH + 2 H+ (R00286, EC 1.1.1.22). Catalysed by UDPglucose 6-dehydrogenase: GKE62_12100.
(2) UDP-glucuronate <=> UDP-D-galacturonate (R01385, EC 5.1.3.6). Catalysed by UDP-glucuronate 4-epimerase: GKE62_10625.

## Reaction sequence 4
(1) UDP-N-acetyl-alpha-D-glucosamine <=> UDP-N-acetyl-D-mannosamine (R00420, EC 5.1.3.14). Catalysed by UDP-N-acetylglucosamine 2-epimerase (non-hydrolysing): GKE62_10630.
(2) UDP-N-acetyl-D-mannosamine => UDP-N-acetyl-D-mannosaminouronate. UDP-N-acetyl-D-mannosamine + 2 NAD+ + H2O <=> UDP-N-acetyl-D-mannosaminouronate + 2 NADH + 2 H+ (R03317, EC 1.1.1.336). Catalysed by UDP-N-acetyl-D-mannosaminuronic acid dehydrogenase: wecC (GKE62_10620).

## Reaction sequence 5 (genes listed for only part of it)
(1) alpha-D-Glucose => alpha-D-Glucose 6-phosphate. ATP + alpha-D-Glucose <=> ADP + alpha-D-Glucose 6-phosphate (R01786, EC 2.7.1.2). Catalysed by glucokinase: GKE62_16645.
(2) alpha-D-Glucose 6-phosphate => D-Glucose 1-phosphate. Reaction R00959.
(3) D-Glucose 1-phosphate => UDP-glucose. UTP + D-Glucose 1-phosphate <=> Diphosphate + UDP-glucose (R00289, EC 2.7.7.9). Catalysed by UTP--glucose-1-phosphate uridylyltransferase: galU (GKE62_11405).

## Reaction sequence 6 (genes listed for only part of it)
(1) 1,6-Anhydro-N-acetyl-beta-muramate => N-Acetylmuramic acid 6-phosphate. Reaction R12755.
(2) N-Acetylmuramic acid 6-phosphate => N-Acetylmuramate. Reaction R11785.
(3) N-Acetylmuramate => N-Acetylmuramic acid alpha-1-phosphate. N-Acetylmuramate + ATP <=> N-Acetylmuramic acid alpha-1-phosphate + ADP (R11024, EC 2.7.1.221). Catalysed by N-acetylmuramate 1-kinase: GKE62_03470.
(4) N-Acetylmuramic acid alpha-1-phosphate => UDP-N-acetylmuramate. N-Acetylmuramic acid alpha-1-phosphate + UTP <=> UDP-N-acetylmuramate + Diphosphate (R11025, EC 2.7.7.99). Catalysed by N-acetyl-alpha-D-muramate 1-phosphate uridylyltransferase: GKE62_03465.

## Further reactions
  UDP-N-acetyl-alpha-D-glucosamine => UDP-2-acetamido-4-dehydro-2,6-dideoxyglucose. UDP-N-acetyl-alpha-D-glucosamine <=> UDP-2-acetamido-4-dehydro-2,6-dideoxyglucose + H2O (R10266, EC 4.2.1.135). Catalysed by UDP-N-acetylglucosamine 4,6-dehydratase: GKE62_10640.
  UDP-glucuronate => UDP-D-xylose. UDP-glucuronate <=> UDP-D-xylose + CO2 (R01384, EC 4.1.1.35). Catalysed by UDP-glucuronate decarboxylase: GKE62_17750.
  UDP-glucose <=> UDP-alpha-D-galactose (R00291, EC 5.1.3.2). Catalysed by UDP-glucose 4-epimerase: galE (GKE62_12580).
  N-Acetyl-D-glucosamine => N-Acetyl-alpha-D-glucosamine 1-phosphate. N-Acetyl-D-glucosamine + ATP <=> N-Acetyl-alpha-D-glucosamine 1-phosphate + ADP (R08968, EC 2.7.1.162, 2.7.1.-). Catalysed by N-acetylmuramate 1-kinase: GKE62_03470.
  D-Fructose => D-Fructose 6-phosphate. ATP + D-Fructose <=> ADP + D-Fructose 6-phosphate (R00760, EC 2.7.1.4). Catalysed by fructokinase: GKE62_07495.

This pathway is Biosynthesis of nucleotide sugars - Novosphingobium sp. Gsoil 351.
KEGG pathway nog01250
Class: Pathway map

## Modules complete in this genome
  UDP-GlcNAc biosynthesis, prokaryotes, Fru-6P => UDP-GlcNAc (M00909)
  UDP-MurNAc biosynthesis, Fru-6P => UDP-MurNAc (M00995)
  UDP-GlcA/GalA biosynthesis, UDP-Glc => UDP-GlcA => UDP-GalA (M00999)
  UDP-ManNAcA biosynthesis, UDP-GlcNAc => UDP-ManNAcA (M01014)
  GDP-Man biosynthesis, Fru-6P => GDP-Man (M01000)
